Reactions with no subsystem in Sphingomonas psychrotolerans (part 1 of 3)
Subsystem of 1327635.0 (lanl/friendlyNets), a genome-scale metabolic model of Sphingomonas psychrotolerans. It holds 359 reactions and 246 genes.

reaction | equation | compartment | EC | gene rule | PMID
rxn09126_c0: Phospholipase A1 (phosphatidate, n-C16:0) (periplasm) | H2O + 1,2-dihexadecanoyl-sn-glycerol 3-phosphate <=> Palmitate + 2-hexadecanoyl-sn-glycerol 3-phosphate + H+ | cytosol | 3.1.1.32 | WP_100282722.1 | -
rxn08841_c0: Lysophospholipase L2 (2-acylglycerophosphoethanolamine, n-C16:0) | 2-Acyl-sn-glycero-3-phosphoethanolamine (n-C16:0) + H2O <=> H+ + Palmitate + Glycerophosphoethanolamine | cytosol | 3.1.1.5 | WP_100281549.1 or WP_100282029.1 | -
rxn08799_c0: Lysophospholipase L1 (2-acylglycerophosphotidate, n-C16:0) (periplasm) | 1-hexadecanoyl-sn-glycerol 3-phosphate + H2O <=> 2 H+ + Glycerol-3-phosphate + Palmitate | cytosol | 3.1.1.5 | WP_100281549.1 or WP_100282029.1 | -
rxn10262_c0: isopentadecanoyl-CDPdiacylglycerol:sn-glycerol-3-phosphate 3-phosphatidyltransferase | Glycerol-3-phosphate + CDP-1,2-diisopentadecanoylglycerol <=> Diisopentadecanoylphosphatidylglycerophosphate + CMP | cytosol | 2.7.8.5 | WP_100283952.1 | -
rxn08817_c0: Lysophospholipase L2 (2-acylglycerophosphotidate, n-C12:0) | 2-dodecanoyl-sn-glycerol 3-phosphate + H2O <=> ddca + 2 H+ + Glycerol-3-phosphate | cytosol | 3.1.1.5 | WP_100281549.1 or WP_100282029.1 | -
rxn08796_c0: Lysophospholipase L1 (2-acylglycerophosphotidate, n-C12:0) (periplasm) | 1-dodecanoyl-sn-glycerol 3-phosphate + H2O <=> H+ + Glycerol-3-phosphate + ddca | cytosol | 3.1.1.5 | WP_100281549.1 or WP_100282029.1 | -
rxn08823_c0: Lysophospholipase L2 (2-acylglycerophosphotidate, n-C18:1) | 2-octadec-11-enoyl-sn-glycerol 3-phosphate + H2O <=> 2 H+ + Glycerol-3-phosphate + octadecenoate | cytosol | 3.1.1.5 | WP_100281549.1 or WP_100282029.1 | -
rxn08802_c0: Lysophospholipase L1 (2-acylglycerophosphotidate, n-C18:1) (periplasm) | 1-octadec-11-enoyl-sn-glycerol 3-phosphate + H2O <=> 2 H+ + Glycerol-3-phosphate + octadecenoate | cytosol | 3.1.1.5 | WP_100281549.1 or WP_100282029.1 | -
rxn10263_c0: anteisopentadecanoyl-CDPdiacylglycerol:sn-glycerol-3-phosphate 3-phosphatidyltransferase | Glycerol-3-phosphate + CDP-1,2-dianteisopentadecanoylglycerol <=> Dianteisopentadecanoylphosphatidylglycerophosphate + CMP | cytosol | 2.7.8.5 | WP_100283952.1 | -
rxn09111_c0: Phosphatidylglycerol synthase (n-C16:0) | CDP-1,2-dihexadecanoylglycerol + Glycerol-3-phosphate <=> Phosphatidylglycerophosphate dihexadecanoyl + CMP | cytosol | 2.7.8.5 | WP_100283952.1 | -
rxn09114_c0: Phosphatidylglycerol synthase (n-C18:1) | CDP-1,2-dioctadec-11-enoylglycerol + Glycerol-3-phosphate <=> Phosphatidylglycerophosphate dioctadec-11-enoyl + CMP | cytosol | 2.7.8.5 | WP_100283952.1 | -
rxn08822_c0: Lysophospholipase L2 (2-acylglycerophosphotidate, n-C18:0) | 2-octadecanoyl-sn-glycerol 3-phosphate + H2O <=> 2 H+ + Glycerol-3-phosphate + ocdca | cytosol | 3.1.1.5 | WP_100281549.1 or WP_100282029.1 | -
rxn08801_c0: Lysophospholipase L1 (2-acylglycerophosphotidate, n-C18:0) (periplasm) | 1-octadecanoyl-sn-glycerol 3-phosphate + H2O <=> H+ + Glycerol-3-phosphate + ocdca | cytosol | 3.1.1.5 | WP_100281549.1 or WP_100282029.1 | -
rxn10264_c0: isohexadecanoyl-CDPdiacylglycerol:sn-glycerol-3-phosphate 3-phosphatidyltransferase | Glycerol-3-phosphate + CDP-1,2-diisohexadecanoylglycerol <=> Diisohexadecanoylphosphatidylglycerophosphate + CMP | cytosol | 2.7.8.5 | WP_100283952.1 | -
rxn08821_c0: Lysophospholipase L2 (2-acylglycerophosphotidate, n-C16:1) | 2-hexadec-9-enoyl-sn-glycerol 3-phosphate + H2O <=> 2 H+ + Glycerol-3-phosphate + hexadecenoate | cytosol | 3.1.1.5 | WP_100281549.1 or WP_100282029.1 | -
rxn08546_c0: glycerol-3-phosphate acyltransferase (C12:0) | Glycerol-3-phosphate + Dodecanoyl-ACP => ACP + 1-dodecanoyl-sn-glycerol 3-phosphate | cytosol | 2.3.1.15 | WP_100280509.1 or WP_100281326.1 | -
rxn05457_c0: [Acyl-carrier-protein] acetyltransferase | Myristoyl-ACP + CoA <=> Myristoyl-CoA + ACP | cytosol | - | WP_100281330.1 | -
rxn08441_c0: myristoyl-CoA hydrolase | H2O + Myristoyl-CoA => CoA + H+ + Myristic acid | cytosol | 3.1.2.2 | WP_100284201.1 | -
rxn09159_c0: Phospholipase A2 (phosphatidylglycerol, n-C14:0) (periplasm) | Phosphatidylglycerol ditetradecanoyl + H2O <=> Myristic acid + 1-Acyl-sn-glycero-3-phosphoglycerol tetradecanoyl + H+ | cytosol | 3.1.1.4 | WP_100282722.1 | -
rxn09138_c0: Phospholipase A1 (phosphatidylglycerol, n-C14:0) (periplasm) | H2O + Phosphatidylglycerol ditetradecanoyl <=> 2-Acyl-sn-glycero-3-phosphoglycerol tetradecanoyl + H+ + Myristic acid | cytosol | 3.1.1.32 | WP_100282722.1 | -
rxn08839_c0: Lysophospholipase L2 (2-acylglycerophosphoethanolamine, n-C14:0) | 2-Acyl-sn-glycero-3-phosphoethanolamine tetradecanoyl + H2O <=> H+ + Glycerophosphoethanolamine + Myristic acid | cytosol | 3.1.1.5 | WP_100281549.1 or WP_100282029.1 | -
rxn08807_c0: Lysophospholipase L1 (2-acylglycerophosphoethanolamine, n-C16:1) (periplasm) | 1-Acyl-sn-glycero-3-phosphoethanolamine hexadec-9-enoyl + H2O <=> Glycerophosphoethanolamine + hexadecenoate + H+ | cytosol | 3.1.1.5 | WP_100281549.1 or WP_100282029.1 | -
rxn08838_c0: Lysophospholipase L2 (2-acylglycerophosphoethanolamine, n-C12:0) | 2-Acyl-sn-glycero-3-phosphoethanolamine dodecanoyl + H2O <=> H+ + Glycerophosphoethanolamine + ddca | cytosol | 3.1.1.5 | WP_100281549.1 or WP_100282029.1 | -
rxn08809_c0: Lysophospholipase L1 (2-acylglycerophosphoethanolamine, n-C18:1) (periplasm) | L-2-Lysophosphatidylethanolamine + H2O <=> H+ + Glycerophosphoethanolamine + octadecenoate | cytosol | 3.1.1.5 | WP_100281549.1 or WP_100282029.1 | -
rxn08844_c0: Lysophospholipase L2 (2-acylglycerophosphoethanolamine, n-C18:1) | 2-Acyl-sn-glycero-3-phosphoethanolamine octadec-11-enoyl + H2O <=> H+ + Glycerophosphoethanolamine + octadecenoate | cytosol | 3.1.1.5 | WP_100281549.1 or WP_100282029.1 | -
rxn08843_c0: Lysophospholipase L2 (2-acylglycerophosphoethanolamine, n-C18:0) | H2O + 2-Acyl-sn-glycero-3-phosphoethanolamine (n-C18:0) <=> H+ + Glycerophosphoethanolamine + ocdca | cytosol | 3.1.1.5 | WP_100281549.1 or WP_100282029.1 | -
rxn08804_c0: Lysophospholipase L1 (2-acylglycerophosphoethanolamine, n-C14:0) (periplasm) | 1-Acyl-sn-glycero-3-phosphoethanolamine tetradecanoyl + H2O <=> H+ + Glycerophosphoethanolamine + Myristic acid | cytosol | 3.1.1.5 | WP_100281549.1 or WP_100282029.1 | -
rxn08803_c0: Lysophospholipase L1 (2-acylglycerophosphoethanolamine, n-C12:0) (periplasm) | 1-Acyl-sn-glycero-3-phosphoethanolamine dodecanoyl + H2O <=> H+ + Glycerophosphoethanolamine + ddca | cytosol | 3.1.1.5 | WP_100281549.1 or WP_100282029.1 | -
rxn08806_c0: Lysophospholipase L1 (2-acylglycerophosphoethanolamine, n-C16:0) (periplasm) | H2O + 1-Acyl-sn-glycero-3-phosphoethanolamine hexadecanoyl <=> H+ + Palmitate + Glycerophosphoethanolamine | cytosol | 3.1.1.5 | WP_100281549.1 or WP_100282029.1 | -
rxn09154_c0: Phospholipase A2 (phosphatidylethanolamine, n-C16:0) (periplasm) | phosphatidylethanolamine dihexadecanoyl + H2O <=> 1-Acyl-sn-glycero-3-phosphoethanolamine hexadecanoyl + H+ + Palmitate | cytosol | 3.1.1.4 | WP_100282722.1 | -
rxn09161_c0: Phospholipase A2 (phosphatidylglycerol, n-C16:0) (periplasm) | Phosphatidylglycerol dihexadecanoyl + H2O <=> 1-Acyl-sn-glycero-3-phosphoglycerol hexadecanoyl + H+ + Palmitate | cytosol | 3.1.1.4 | WP_100282722.1 | -
rxn08016_c0: palmitate-[acyl-carrier-protein] ligase | ATP + Palmitate + ACP => Palmitoyl-ACP + PPi + AMP + 2 H+ | cytosol | 6.2.1.20 | WP_233503317.1 or WP_233503317.1 | -
rxn08549_c0: glycerol-3-phosphate acyltransferase (C16:0) | 2 H+ + Glycerol-3-phosphate + Palmitoyl-ACP => ACP + 1-hexadecanoyl-sn-glycerol 3-phosphate | cytosol | 2.3.1.15 | WP_100280509.1 or WP_100281326.1 | -
rxn05459_c0: stearyl-ACP:[acyl-carrier-protein] transferase | Octodecanoyl-ACP + CoA + H+ <=> strcoa + ACP | cytosol | 2.3.1.3 | WP_100281330.1 | -
rxn08017_c0: acyl-[acyl-carrier-protein] synthetase  (n-C16:1) | ATP + ACP + hexadecenoate => Hexadecenoyl-ACP + PPi + AMP + 2 H+ | cytosol | 6.2.1.20 | WP_233503317.1 or WP_233503317.1 or WP_100280509.1 or WP_100281326.1 | -
rxn08022_c0: acyl-[acyl-carrier-protein] synthetase  (n-C8:0) | octanoate + ATP + ACP => Octanoyl-ACP + PPi + AMP + H+ | cytosol | 6.2.1.20, 6.2.1.47 | WP_233503317.1 or WP_233503317.1 | -
rxn08020_c0: laurate-[acyl-carrier-protein] ligase | ATP + ddca + ACP => PPi + AMP + H+ + Dodecanoyl-ACP | cytosol | 6.2.1.20 | WP_233503317.1 or WP_100280509.1 or WP_100281326.1 or WP_233503317.1 | -
rxn08015_c0: acyl-[acyl-carrier-protein] synthetase  (n-C14:1) | ATP + ACP + tetradecenoate => PPi + AMP + 2 H+ + Tetradecenoyl-ACP | cytosol | 6.2.1.20 | WP_100280509.1 or WP_100281326.1 | -
rxn08548_c0: glycerol-3-phosphate acyltransferase (C14:1) | Tetradecenoyl-ACP + 2 H+ + Glycerol-3-phosphate => ACP + 1-tetradec-7-enoyl-sn-glycerol 3-phosphate | cytosol | 2.3.1.15 | WP_100280509.1 or WP_100281326.1 | -
bio1: biomass | 0.00280616 Mn2+ + 0.0250106 core oligosaccharide lipid A + 0.00280616 Cl- + 0.00280616 Calomide + 0.00280616 Tetrahydrofolate + 0.00280616 Ubiquinone-8 + 0.00280616 Heme + 0.00280616 Fe2+ + 0.0250106 Peptidoglycan polymer (n subunits) + 0.00280616 Menaquinone 8 + 0.00280616 Riboflavin + 0.00280616 NAD + 0.00280616 Siroheme + 40.1102 ATP + 0.219088 L-Glutamate + 0.0908319 UTP + 0.00280616 FMN + 0.00280616 Spermidine + 0.00280616 CoA + 0.0311453 phosphatidylethanolamine dioctadecanoyl + 0.0311453 Phosphatidylglycerol dioctadecanoyl + 0.00280616 Sulfate + 0.427934 L-Alanine + DNA replication + 0.00280616 Zn2+ + 0.211073 L-Threonine + 0.00280616 10-Formyltetrahydrofolate + 0.00280616 Pyridoxal phosphate + 0.00280616 BIOT + 0.00280616 ACP + 0.246697 L-Arginine + 0.00280616 S-Adenosyl-L-methionine + 0.0157642 TTP + Protein biosynthesis + 0.135407 GTP + 0.375389 L-Leucine + 0.00280616 GSH + 0.00280616 Co2+ + 0.00280616 Cu2+ + 0.200831 L-Aspartate + 0.184355 L-Proline + 0.0841036 CTP + 0.00280616 2-Demethylmenaquinone 8 + 0.241799 L-Isoleucine + 0.219088 L-Glutamine + 0.00280616 NADP + 0.00280616 5-Methyltetrahydrofolate + 0.00280616 Ca2+ + 0.50987 Glycine + 0.154519 L-Phenylalanine + RNA transcription + 0.00280616 Putrescine + 0.0311453 Stearoylcardiolipin (B. subtilis) + 0.0162769 dCTP + 0.200831 L-Asparagine + 0.127801 L-Methionine + 0.00280616 UDP-N-acetylglucosamine + 0.0157642 dATP + 0.352233 L-Valine + 0.0250106 Bactoprenyl diphosphate + 0.120677 L-Tyrosine + 0.0472019 L-Tryptophan + 0.0162769 dGTP + 0.00280616 fe3 + 0.0761465 L-Cysteine + 0.00280616 TPP + 0.0792636 L-Histidine + 35.5403 H2O + 0.00280616 FAD + 0.179456 L-Serine + 0.00280616 K+ + 0.285438 L-Lysine + 0.00280616 Mg => Biomass + 0.00280616 Dimethylbenzimidazole + 0.00280616 apo-ACP + 40 ADP + 40 H+ + 0.4846 PPi + 39.9972 Phosphate + 0.0250106 Peptidoglycan polymer (n-1 subunits) + 0.00280616 Cobinamide | cytosol | - | - | -
rxn10199_c0: Peptidoglycan subunit synthesis | Peptidoglycan polymer (n-1 subunits) + Undecaprenyl-diphospho-N-acetylmuramoyl--N-acetylglucosamine-L-ala-D-glu-meso-2-6-diaminopimeloyl-D-ala-D-ala <=> Bactoprenyl diphosphate + Peptidoglycan polymer (n subunits) | cytosol | - | WP_100282547.1 or WP_233503721.1 or WP_100284412.1 or WP_233503383.1 | -
rxn08798_c0: Lysophospholipase L1 (2-acylglycerophosphotidate, n-C14:1) (periplasm) | H2O + 1-tetradec-7-enoyl-sn-glycerol 3-phosphate => 2 H+ + Glycerol-3-phosphate + tetradecenoate | cytosol | 3.1.1.5 | WP_100281549.1 or WP_100282029.1 | -
rxn08557_c0: glycerol-3-phosphate dehydrogenase (menaquinone-8) | Glycerol-3-phosphate + Menaquinone 8 => Glycerone-phosphate + Menaquinol 8 | cytosol | 1.1.99.5 | WP_100281995.1 | -
rxn00743_c0: Glycerone phosphate phosphohydrolase (alkaline optimum) | H2O + Glycerone-phosphate => Glycerone + Phosphate | cytosol | 3.1.3.1, 3.1.3.2 | WP_100283275.1 or WP_100283842.1 or WP_158299009.1 or WP_100282777.1 or WP_158298990.1 or WP_100280658.1 or WP_100283786.1 or WP_158298981.1 | -
rxn08527_c0: fumarate reductase | Fumarate + Menaquinol 8 <=> Succinate + Menaquinone 8 | cytosol | 1.3.99.1 | WP_100283449.1 and WP_100283450.1 | -
rxn08528_c0: fumarate reductase | 2-Demethylmenaquinol 8 + Fumarate <=> 2-Demethylmenaquinone 8 + Succinate | cytosol | 1.3.99.1 | WP_100283449.1 and WP_100283450.1 | -
rxn10094_c0: S-adenosylmethione:2-demethylmenaquinone methyltransferase | S-Adenosyl-L-methionine + 2-Demethylmenaquinone 8 => S-Adenosyl-homocysteine + H+ + Menaquinone 8 | cytosol | - | - | -
rxn08336_c0: dihydroorotic acid (menaquinone-8) | S-Dihydroorotate + Menaquinone 8 => Orotate + Menaquinol 8 | cytosol | 1.3.3.1 | WP_100284505.1 | -
rxn08793_c0: L-Lactate dehydrogenase (menaquinone) | L-Lactate + Menaquinone 8 => Pyruvate + Menaquinol 8 | cytosol | 1.1.2.3 | WP_100280623.1 or WP_158298680.1 | -
rxn00460_c0: UTP:pyruvate 2-O-phosphotransferase | UTP + Pyruvate => UDP + Phosphoenolpyruvate + H+ | cytosol | 2.7.1.40 | WP_100284531.1 | -
rxn00411_c0: CTP:pyruvate 2-O-phosphotransferase | Pyruvate + CTP => Phosphoenolpyruvate + H+ + CDP | cytosol | 2.7.1.40 | WP_100284531.1 | -
rxn02185_c0: 2-Acetolactate pyruvate-lyase (carboxylating) | Pyruvate + 2-Hydroxyethyl-ThPP => TPP + ALCTT | cytosol | 2.2.1.6 | - | -
rxn03194_c0: (S)-2-Aceto-2-hydroxybutanoate pyruvate-lyase (carboxylating) | 2-Oxobutyrate + 2-Hydroxyethyl-ThPP <=> TPP + 2-Aceto-2-hydroxybutanoate | cytosol | 2.2.1.6 | WP_100280563.1 and WP_100280564.1 | -
rxn09113_c0: Phosphatidylglycerol synthase (n-C18:0) | Glycerol-3-phosphate + CDP-1,2-dioctadecanoylglycerol <=> Phosphatidylglycerophosphate dioctadecanoyl + CMP | cytosol | 2.7.8.5 | WP_100283952.1 | -
rxn09106_c0: phosphatidylglycerol phosphate phosphatase (n-C18:0) | H2O + Phosphatidylglycerophosphate dioctadecanoyl => Phosphate + H+ + Phosphatidylglycerol dioctadecanoyl | cytosol | 3.1.3.27 | - | -
rxn10336_c0: stearoyl-cardiolipin synthase | 2 Phosphatidylglycerol dioctadecanoyl <=> Glycerol + Stearoylcardiolipin (B. subtilis) | cytosol | - | WP_100284418.1 | -
rxn10337_c0: isoheptadecanoyl-cardiolipin synthase | 2 Diisoheptadecanoylphosphatidylglycerol <=> Isoheptadecanoylcardiolipin (B. subtilis) + Glycerol | cytosol | - | WP_100284418.1 | -
rxn10338_c0: anteisoheptadecanoyl-cardiolipin synthase | 2 Dianteisoheptadecanoylphosphatidylglycerol <=> Anteisoheptadecanoylcardiolipin (B. subtilis) + Glycerol | cytosol | - | WP_100284418.1 | -
rxn10335_c0: myristoyl-cardiolipin synthase | 2 Phosphatidylglycerol ditetradecanoyl <=> Myristoylcardiolipin (B. subtilis) + Glycerol | cytosol | - | WP_100284418.1 | -
rxn10342_c0: isohexadecanoyl-cardiolipin synthase | 2 Diisohexadecanoylphosphatidylglycerol <=> Isohexadecanoylcardiolipin (B. subtilis) + Glycerol | cytosol | - | WP_100284418.1 | -
rxn10340_c0: isopentadecanoyl-cardiolipin synthase | 2 Diisopentadecanoylphosphatidylglycerol <=> Isopentadecanoylcardiolipin (B. subtilis) + Glycerol | cytosol | - | WP_100284418.1 | -
rxn10334_c0: palmitoyl-cardiolipin synthase | 2 Phosphatidylglycerol dihexadecanoyl <=> Palmitoylcardiolipin (B. subtilis) + Glycerol | cytosol | - | WP_100284418.1 | -
rxn10339_c0: isotetradecanoyl-cardiolipin synthase | 2 Diisotetradecanoylphosphatidylglycerol <=> Isotetradecanoylcardiolipin (B. subtilis) + Glycerol | cytosol | - | WP_100284418.1 | -
rxn10341_c0: anteisopentadecanoyl-cardiolipin synthase | 2 Dianteisopentadecanoylphosphatidylglycerol <=> Anteisopentadecanoylcardiolipin (B. subtilis) + Glycerol | cytosol | - | WP_100284418.1 | -
rxn09163_c0: Phospholipase A2 (phosphatidylglycerol, n-C18:0) (periplasm) | H2O + Phosphatidylglycerol dioctadecanoyl <=> H+ + ocdca + 1-Acyl-sn-glycero-3-phosphoglycerol octadecanoyl | cytosol | 3.1.1.4 | WP_100282722.1 | -
rxn07951_c0: 2-acyl-glycerophospho-ethanolamine acyltransferase (n-C18:0) | ocdca + 2-Acyl-sn-glycero-3-phosphoethanolamine (n-C18:0) + ATP => phosphatidylethanolamine dioctadecanoyl + PPi + AMP + H+ | cytosol | 2.3.1.40 | WP_233503317.1 or WP_233503317.1 | -
rxn09135_c0: Phospholipase A1 (phosphatidylethanolamine, n-C18:0) (periplasm) | H2O + phosphatidylethanolamine dioctadecanoyl <=> H+ + ocdca + 2-Acyl-sn-glycero-3-phosphoethanolamine (n-C18:0) | cytosol | 3.1.1.32 | WP_100282722.1 | -
rxn07965_c0: 2-acyl-glycerophospho-glycerol acyltransferase (n-C18:0) | 2-Acyl-sn-glycero-3-phosphoglycerol octadecanoyl + ATP + ocdca => PPi + AMP + H+ + Phosphatidylglycerol dioctadecanoyl | cytosol | 2.3.1.40 | WP_233503317.1 or WP_233503317.1 | -
rxn09142_c0: Phospholipase A1 (phosphatidylglycerol, n-C18:0) (periplasm) | H2O + Phosphatidylglycerol dioctadecanoyl <=> H+ + ocdca + 2-Acyl-sn-glycero-3-phosphoglycerol octadecanoyl | cytosol | 3.1.1.32 | WP_100282722.1 | -
rxn09128_c0: Phospholipase A1 (phosphatidate, n-C18:0) (periplasm) | 1,2-dioctadecanoyl-sn-glycerol 3-phosphate + H2O <=> H+ + ocdca + 2-octadecanoyl-sn-glycerol 3-phosphate | cytosol | 3.1.1.32 | WP_100282722.1 | -
rxn08815_c0: Lysophospholipase L1 (2-acylglycerophosphoglycerol, n-C18:0) (periplasm) | 1-Acyl-sn-glycero-3-phosphoglycerol octadecanoyl + H2O <=> H+ + ocdca + Glycerophosphoglycerol | cytosol | 3.1.1.5 | WP_100281549.1 or WP_100282029.1 | -
rxn08850_c0: Lysophospholipase L2 (2-acylglycerophosphoglycerol, n-C18:0) | H2O + 2-Acyl-sn-glycero-3-phosphoglycerol octadecanoyl <=> H+ + ocdca + Glycerophosphoglycerol | cytosol | 3.1.1.5 | WP_100281549.1 or WP_100282029.1 | -
rxn09156_c0: Phospholipase A2 (phosphatidylethanolamine, n-C18:0) (periplasm) | H2O + phosphatidylethanolamine dioctadecanoyl <=> 3 H+ + ocdca + L-2-Lysophosphatidylethanolamine | cytosol | 3.1.1.4 | WP_100282722.1 | -
rxn09149_c0: Phospholipase A2 (phosphatidate, n-C18:0) (periplasm) | H2O + 1,2-dioctadecanoyl-sn-glycerol 3-phosphate <=> 2 H+ + ocdca + 1-octadecanoyl-sn-glycerol 3-phosphate | cytosol | 3.1.1.4 | WP_100282722.1 | -
rxn09157_c0: Phospholipase A2 (phosphatidylethanolamine, n-C18:1) (periplasm) | phosphatidylethanolamine dioctadec-11-enoyl + H2O <=> H+ + L-2-Lysophosphatidylethanolamine + octadecenoate | cytosol | 3.1.1.4 | WP_100282722.1 | -
rxn08808_c0: Lysophospholipase L1 (2-acylglycerophosphoethanolamine, n-C18:0) (periplasm) | H2O + H+ + L-2-Lysophosphatidylethanolamine => Glycerophosphoethanolamine + ocdca | cytosol | 3.1.1.5 | WP_100281549.1 or WP_100282029.1 | -
rxn08805_c0: Lysophospholipase L1 (2-acylglycerophosphoethanolamine, n-C14:1) (periplasm) | H2O + 1-Acyl-sn-glycero-3-phosphoethanolamine tetradec-7-enoyl <=> H+ + Glycerophosphoethanolamine + tetradecenoate | cytosol | 3.1.1.5 | WP_100281549.1 or WP_100282029.1 | -
rxn08842_c0: Lysophospholipase L2 (2-acylglycerophosphoethanolamine, n-C16:1) | H2O + 2-Acyl-sn-glycero-3-phosphoethanolamine hexadec-9-enoyl <=> H+ + Glycerophosphoethanolamine + hexadecenoate | cytosol | 3.1.1.5 | WP_100281549.1 or WP_100282029.1 | -
rxn08814_c0: Lysophospholipase L1 (2-acylglycerophosphoglycerol, n-C16:1) (periplasm) | 1-Acyl-sn-glycero-3-phosphoglycerol hexadec-9-enoyl + H2O <=> Glycerophosphoglycerol + H+ + hexadecenoate | cytosol | 3.1.1.5 | WP_100281549.1 or WP_100282029.1 | -
rxn08845_c0: Lysophospholipase L2 (2-acylglycerophosphoglycerol, n-C12:0) | 2-Acyl-sn-glycero-3-phosphoglycerol dodecanoyl + H2O <=> H+ + ddca + Glycerophosphoglycerol | cytosol | 3.1.1.5 | WP_100281549.1 or WP_100282029.1 | -
rxn09130_c0: Phospholipase A1 (phosphatidylethanolamine, n-C12:0) (periplasm) | phosphatidylethanolamine didodecanoyl + H2O <=> H+ + ddca + 2-Acyl-sn-glycero-3-phosphoethanolamine dodecanoyl | cytosol | 3.1.1.32 | WP_100282722.1 | -
rxn09158_c0: Phospholipase A2 (phosphatidylglycerol, n-C12:0) (periplasm) | Phosphatidylglycerol didodecanoyl + H2O <=> 1-Acyl-sn-glycero-3-phosphoglycerol dodecanoyl + H+ + ddca | cytosol | 3.1.1.4 | WP_100282722.1 | -
rxn09123_c0: Phospholipase A1 (phosphatidate, n-C12:0) (periplasm) | H2O + 1,2-didodecanoyl-sn-glycerol 3-phosphate <=> H+ + ddca + 2-dodecanoyl-sn-glycerol 3-phosphate | cytosol | 3.1.1.32 | WP_100282722.1 | -
rxn09144_c0: Phospholipase A2 (phosphatidate, n-C12:0) (periplasm) | H2O + 1,2-didodecanoyl-sn-glycerol 3-phosphate <=> 2 H+ + ddca + 1-dodecanoyl-sn-glycerol 3-phosphate | cytosol | 3.1.1.4 | WP_100282722.1 | -
rxn08810_c0: Lysophospholipase L1 (2-acylglycerophosphoglycerol, n-C12:0) (periplasm) | H2O + 1-Acyl-sn-glycero-3-phosphoglycerol dodecanoyl <=> H+ + ddca + Glycerophosphoglycerol | cytosol | 3.1.1.5 | WP_100281549.1 or WP_100282029.1 | -
rxn09151_c0: Phospholipase A2 (phosphatidylethanolamine, n-C12:0) (periplasm) | H2O + phosphatidylethanolamine didodecanoyl <=> H+ + ddca + 1-Acyl-sn-glycero-3-phosphoethanolamine dodecanoyl | cytosol | 3.1.1.4 | WP_100282722.1 | -
rxn09137_c0: Phospholipase A1 (phosphatidylglycerol, n-C12:0) (periplasm) | H2O + Phosphatidylglycerol didodecanoyl <=> H+ + ddca + 2-Acyl-sn-glycero-3-phosphoglycerol dodecanoyl | cytosol | 3.1.1.32 | WP_100282722.1 | -
rxn08812_c0: Lysophospholipase L1 (2-acylglycerophosphoglycerol, n-C14:1) (periplasm) | H2O + 1-Acyl-sn-glycero-3-phosphoglycerol tetradec-7-enoyl <=> H+ + Glycerophosphoglycerol + tetradecenoate | cytosol | 3.1.1.5 | WP_100281549.1 or WP_100282029.1 | -
rxn08846_c0: Lysophospholipase L2 (2-acylglycerophosphoglycerol, n-C14:0) | H2O + 2-Acyl-sn-glycero-3-phosphoglycerol tetradecanoyl <=> H+ + Glycerophosphoglycerol + Myristic acid | cytosol | 3.1.1.5 | WP_100281549.1 or WP_100282029.1 | -
rxn08851_c0: Lysophospholipase L2 (2-acylglycerophosphoglycerol, n-C18:1) | H2O + 2-Acyl-sn-glycero-3-phosphoglycerol octadec-11-enoyl <=> H+ + Glycerophosphoglycerol + octadecenoate | cytosol | 3.1.1.5 | WP_100281549.1 or WP_100282029.1 | -
rxn08813_c0: Lysophospholipase L1 (2-acylglycerophosphoglycerol, n-C16:0) (periplasm) | H2O + 1-Acyl-sn-glycero-3-phosphoglycerol hexadecanoyl <=> H+ + Palmitate + Glycerophosphoglycerol | cytosol | 3.1.1.5 | WP_100281549.1 or WP_100282029.1 | -
rxn07963_c0: 2-acyl-glycerophospho-glycerol acyltransferase (n-C16:0) | ATP + Palmitate + 2-Acyl-sn-glycero-3-phosphoglycerol hexadecanoyl => PPi + AMP + H+ + Phosphatidylglycerol dihexadecanoyl | cytosol | 2.3.1.40 | WP_233503317.1 or WP_233503317.1 | -
rxn08120_c0: apolipoprotein N-acyltransferase (phosphatidylglycerol, periplasm) | applipoprotein + Phosphatidylglycerol dihexadecanoyl <=> 2-Acyl-sn-glycero-3-phosphoglycerol hexadecanoyl + H+ + Lipoprotein | cytosol | - | WP_100283377.1 | -
rxn08119_c0: apolipoprotein N-acyltransferase (phosphatidylethanolamine, periplasm) | applipoprotein + phosphatidylethanolamine dihexadecanoyl <=> Lipoprotein + H+ + 2-Acyl-sn-glycero-3-phosphoethanolamine (n-C16:0) | cytosol | - | WP_100283377.1 | -
rxn09133_c0: Phospholipase A1 (phosphatidylethanolamine, n-C16:0) (periplasm) | H2O + phosphatidylethanolamine dihexadecanoyl <=> H+ + Palmitate + 2-Acyl-sn-glycero-3-phosphoethanolamine (n-C16:0) | cytosol | 3.1.1.32 | WP_100282722.1 | -
rxn07949_c0: 2-acyl-glycerophospho-ethanolamine acyltransferase (n-C16:0) | ATP + Palmitate + 2-Acyl-sn-glycero-3-phosphoethanolamine (n-C16:0) => PPi + AMP + H+ + phosphatidylethanolamine dihexadecanoyl | cytosol | 2.3.1.40 | WP_233503317.1 or WP_233503317.1 | -
rxn08820_c0: Lysophospholipase L2 (2-acylglycerophosphotidate, n-C16:0) | H2O + 2-hexadecanoyl-sn-glycerol 3-phosphate <=> 2 H+ + Glycerol-3-phosphate + Palmitate | cytosol | 3.1.1.5 | WP_100281549.1 or WP_100282029.1 | -
rxn09110_c0: Phosphatidylglycerol synthase (n-C14:1) | Glycerol-3-phosphate + CDP-1,2-ditetradec-7-enoylglycerol <=> Phosphatidylglycerophosphate ditetradec-7-enoyl + CMP | cytosol | 2.7.8.5 | WP_100283952.1 | -
rxn08818_c0: Lysophospholipase L2 (2-acylglycerophosphotidate, n-C14:0) | 2-tetradecanoyl-sn-glycerol 3-phosphate + H2O <=> 2 H+ + Glycerol-3-phosphate + Myristic acid | cytosol | 3.1.1.5 | WP_100281549.1 or WP_100282029.1 | -
rxn10260_c0: anteisoheptadecanoyl-CDPdiacylglycerol:sn-glycerol-3-phosphate 3-phosphatidyltransferase | Glycerol-3-phosphate + CDP-1,2-dianteisoheptadecanoylglycerol <=> Dianteisoheptadecanoylphosphatidylglycerophosphate + CMP | cytosol | 2.7.8.5 | WP_100283952.1 | -
rxn09109_c0: Phosphatidylglycerol synthase (n-C14:0) | Glycerol-3-phosphate + CDP-1,2-ditetradecanoylglycerol <=> Phosphatidylglycerophosphate ditetradecanoyl + CMP | cytosol | 2.7.8.5 | WP_100283952.1 | -
rxn10259_c0: isoheptadecanoyl-CDPdiacylglycerol:sn-glycerol-3-phosphate 3-phosphatidyltransferase | Glycerol-3-phosphate + CDP-1,2-diisoheptadecanoylglycerol <=> Diisoheptadecanoylphosphatidylglycerophosphate + CMP | cytosol | 2.7.8.5 | WP_100283952.1 | -
rxn08800_c0: Lysophospholipase L1 (2-acylglycerophosphotidate, n-C16:1) (periplasm) | H2O + 1-hexadec-9-enoyl-sn-glycerol 3-phosphate <=> 2 H+ + Glycerol-3-phosphate + hexadecenoate | cytosol | 3.1.1.5 | WP_100281549.1 or WP_100282029.1 | -
rxn10261_c0: isotetradecanoyl-CDPdiacylglycerol:sn-glycerol-3-phosphate 3-phosphatidyltransferase | Glycerol-3-phosphate + CDP-1,2-diisotetradecanoylglycerol <=> Diisotetradecanoylphosphatidylglycerophosphate + CMP | cytosol | 2.7.8.5 | WP_100283952.1 | -
rxn08797_c0: Lysophospholipase L1 (2-acylglycerophosphotidate, n-C14:0) (periplasm) | H2O + 1-tetradecanoyl-sn-glycerol 3-phosphate <=> H+ + Glycerol-3-phosphate + Myristic acid | cytosol | 3.1.1.5 | WP_100281549.1 or WP_100282029.1 | -
rxn09108_c0: Phosphatidylglycerol synthase (n-C12:0) | Glycerol-3-phosphate + CDP-1,2-didodecanoylglycerol <=> Phosphatidylglycerophosphate didodecanoyl + CMP | cytosol | 2.7.8.5 | WP_100283952.1 | -
rxn09112_c0: Phosphatidylglycerol synthase (n-C16:1) | Glycerol-3-phosphate + CDP-1,2-dihexadec-9-enoylglycerol <=> Phosphatidylglycerophosphate dihexadec-9-enoyl + CMP | cytosol | 2.7.8.5 | WP_100283952.1 | -
rxn09124_c0: Phospholipase A1 (phosphatidate, n-C14:0) (periplasm) | H2O + 1,2-ditetradecanoyl-sn-glycerol 3-phosphate <=> H+ + Myristic acid + 2-tetradecanoyl-sn-glycerol 3-phosphate | cytosol | 3.1.1.32 | WP_100282722.1 | -
rxn09152_c0: Phospholipase A2 (phosphatidylethanolamine, n-C14:0) (periplasm) | H2O + phosphatidylethanolamine ditetradecanoyl <=> H+ + Myristic acid + 1-Acyl-sn-glycero-3-phosphoethanolamine tetradecanoyl | cytosol | 3.1.1.4 | WP_100282722.1 | -
rxn08811_c0: Lysophospholipase L1 (2-acylglycerophosphoglycerol, n-C14:0) (periplasm) | H2O + 1-Acyl-sn-glycero-3-phosphoglycerol tetradecanoyl <=> H+ + Glycerophosphoglycerol + Myristic acid | cytosol | 3.1.1.5 | WP_100281549.1 or WP_100282029.1 | -
rxn08848_c0: Lysophospholipase L2 (2-acylglycerophosphoglycerol, n-C16:0) | H2O + 2-Acyl-sn-glycero-3-phosphoglycerol hexadecanoyl <=> H+ + Palmitate + Glycerophosphoglycerol | cytosol | 3.1.1.5 | WP_100281549.1 or WP_100282029.1 | -
rxn09147_c0: Phospholipase A2 (phosphatidate, n-C16:0) (periplasm) | H2O + 1,2-dihexadecanoyl-sn-glycerol 3-phosphate <=> H+ + Palmitate + 1-hexadecanoyl-sn-glycerol 3-phosphate | cytosol | 3.1.1.4 | WP_100282722.1 | -